KBase model GCF_000013885.1: Propanoate metabolism
Organism: Nitrobacter hamburgensis X14
7 reactions and 9 genes.
The model file names no subsystems; reactions are grouped by the subsystem or pathway that their identifiers have in BiGG, VMH, KEGG or MetaCyc, so a group may be only a fragment of its pathway.

1. 2-Methyl-3-oxopropanoate:NAD+ oxidoreductase (CoA-propanoylating), EC 1.2.1.27
   NAD + CoA + 3-Oxo-2-methylpropanoate ⇌ NADH + CO2 + Propionyl-CoA  (cytosol)
   Genes: NHAM_RS13090

2. propanoyl-CoA:formate C-propanoyltransferase, EC 2.3.1.-, 2.3.1.54
   CoA + 2-Oxobutyrate ⇌ Formate + Propionyl-CoA  (cytosol)
   Genes: NHAM_RS04585

3. propanoyl-CoA:phosphate propanoyltransferase, EC 2.3.1.-, 2.3.1.222, 2.3.1.8
   Phosphate + Propionyl-CoA ⇌ CoA + Propionyl phosphate  (cytosol)
   Genes: NHAM_RS04475

4. ATP:propanoate phosphotransferase, EC 2.7.2.1, 2.7.2.15
   ATP + Propionate ⇌ ADP + Propionyl phosphate  (cytosol)
   Genes: NHAM_RS22320 and NHAM_RS04480 and NHAM_RS09675

5. Propanoate:CoA ligase (ADP-forming), EC 6.2.1.13
   ATP + CoA + Propionate ⇌ ADP + Phosphate + Propionyl-CoA  (cytosol)
   Genes: NHAM_RS13070 and NHAM_RS19220 and NHAM_RS02895

6. ATP:propanoate adenylyltransferase, EC 6.2.1.1, 6.2.1.17
   PPi + Propionyladenylate → ATP + Propionate  (cytosol)
   Genes: NHAM_RS13070 and NHAM_RS02895 and NHAM_RS19220

7. Propionyladenylate:CoA propionyltransferase, EC 6.2.1.1, 6.2.1.17
   CoA + Propionyladenylate → AMP + H+ + Propionyl-CoA  (cytosol)
   Genes: NHAM_RS13070 and NHAM_RS19220 and NHAM_RS02895